PWY66-429 in Limosilactobacillus reuteri
Subsystem of I49 (AGStecher/OMM12-Resource), a genome-scale metabolic model of Limosilactobacillus reuteri. It holds 9 reactions and 1 gene.

reaction | equation | compartment | EC | gene rule | PMID
rxn05343_c0: Octanoyl-[acyl-carrier protein]:malonyl-[acyl-carrier-protein] C-acyltransferase (decarboxylating) | H+ + Octanoyl-ACP + Malonyl-acyl-carrierprotein- => CO2 + 3-oxodecanoyl-acp + ACP | cytosol | 2.3.1.86 | QQR14803_1 | -
rxn05349_c0: acetyl-CoA:[acyl-carrier-protein] S-acetyltransferase | Acetyl-CoA + ACP <=> CoA + Acetyl-ACP | cytosol | 2.3.1.86 | QQR14803_1 | -
rxn05347_c0: Acyl-[acyl-carrier-protein]:malonyl-[acyl-carrier-protein] C-acyltransferase (decarboxylating) | H+ + Malonyl-acyl-carrierprotein- + Acetyl-ACP => CO2 + Acetoacetyl-ACP + ACP | cytosol | 2.3.1.86 | QQR14803_1 | -
rxn05465_c0: Malonyl-CoA:[acyl-carrier-protein] S-malonyltransferase | Malonyl-CoA + ACP => CoA + Malonyl-acyl-carrierprotein- | cytosol | 2.3.1.86 | QQR14803_1 | -
rxn05344_c0: Tetradecanoyl-[acyl-carrier protein]:malonyl-[acyl-carrier-protein] C-acyltransferase (decarboxylating) | H+ + Myristoyl-ACP + Malonyl-acyl-carrierprotein- => CO2 + 3-oxohexadecanoyl-acp + ACP | cytosol | 2.3.1.86 | QQR14803_1 | -
rxn05345_c0: dodecanoyl-[acyl-carrier-protein]:malonyl-[acyl-carrier-protein] C-acyltransferase (decarboxylating) | H+ + Dodecanoyl-ACP + Malonyl-acyl-carrierprotein- => CO2 + 3-oxotetradecanoyl-acp + ACP | cytosol | 2.3.1.86 | QQR14803_1 | -
rxn05346_c0: butyryl-[acyl-carrier protein]:malonyl-[acyl-carrier-protein] C-acyltransferase (decarboxylating) | H+ + Butyryl-ACP + Malonyl-acyl-carrierprotein- => CO2 + 3-Oxohexanoyl-[acp] + ACP | cytosol | 2.3.1.86 | QQR14803_1 | -
rxn05348_c0: Decanoyl-[acyl-carrier protein]:malonyl-[acyl-carrier-protein] C-acyltransferase (decarboxylating) | H+ + Decanoyl-ACP + Malonyl-acyl-carrierprotein- => CO2 + 3-oxododecanoyl-acp + ACP | cytosol | 2.3.1.86 | QQR14803_1 | -
rxn05350_c0: hexanoyl-[acyl-carrier protein]:malonyl-[acyl-carrier-protein] C-acyltransferase (decarboxylating) | H+ + Hexanoyl-ACP + Malonyl-acyl-carrierprotein- => CO2 + 3-oxooctanoyl-acp + ACP | cytosol | 2.3.1.86 | QQR14803_1 | -